# Dioxin degradation - Neorhizobium sp. NCHU2750
KEGG pathway nen00621
Organism: Neorhizobium sp. NCHU2750 (Prokaryotes > Bacteria > Alphaproteobacteria > Neorhizobium)
Genes are placed on KEGG's reference pathway by orthology. The organism may not use every step.
Class: Metabolism > Xenobiotics biodegradation and metabolism

Dioxins and dioxin-like compounds, including PCDDs, PCDFs and PCBs, are persistent organic pollutants (POPs) that are resistant to environmental degradation. However, POPs can be degraded by certain microorganisms with acquisition of a novel set of enzymes, such as biphenyl degradation by Paraburkholderia xenovorans LB400 involving four novel enzymes encoded in operon-like structures. DDT, another POP, and carbazol are also known to be degraded in similar pathways.

Reactions
- 2-Hydroxy-2,4-pentadienoate => 4-Hydroxy-2-oxopentanoate. 2-Hydroxy-2,4-pentadienoate + H2O <=> 4-Hydroxy-2-oxopentanoate (R02601, EC 4.2.1.80). Catalysed by 2-keto-4-pentenoate hydratase: NCHU2750_18340.
- 2-Hydroxymuconate <=> gamma-Oxalocrotonate (R03966, EC 5.3.2.6). Catalysed by 4-oxalocrotonate tautomerase: praC (NCHU2750_29030).
